AGORA 1.03 Porphyromonas asaccharolytica DSM 20707: Galactose metabolism
Organism: Porphyromonas asaccharolytica DSM 20707
3 reactions and 3 genes.

1. 2-dehydro-3-deoxy-6-phosphogalactonate aldolase, EC 4.1.2.21, 4.1.2.55
   2-Dehydro-3-deoxy-D-galactonate 6-phosphate <=> Glyceraldehyde 3-phosphate + pyruvate  (cytosol)
   Genes: g.3543.peg.1243

2. UTP-Glucose-1-Phosphate Uridylyltransferase
   D-Glucose 1-phosphate + H+ + UTP <=> Diphosphate + UDPglucose  (cytosol)
   Genes: unknown gene

3. UDPglucose 4-Epimerase, EC 5.1.3.2
   UDPglucose <=> UDP-D-galactose(2-)  (cytosol)
   Genes: g.3543.peg.1589 or g.3543.peg.734

Genes: g.3543.peg.1243, g.3543.peg.1589, g.3543.peg.734